Pathway: Galactose metabolism - Pseudomonas aeruginosa RP73
KEGG pathway prp00052
Organism: Pseudomonas aeruginosa RP73 (Prokaryotes > Bacteria > other Gammaproteobacteria > Pseudomonas)
Projected from a reference pathway through KEGG orthologs, so not all of it need apply to this organism.
Class: Metabolism > Carbohydrate metabolism

[Reactions]
UDP-alpha-D-galactose <=> UDP-glucose. UDP-glucose <=> UDP-alpha-D-galactose (R00291, EC 5.1.3.2). Catalysed by UDP-glucose 4-epimerase: M062_21460.
alpha-D-Glucose <=> alpha-D-Glucose 6-phosphate. ATP + alpha-D-Glucose <=> ADP + alpha-D-Glucose 6-phosphate (R01786, EC 2.7.1.2). Catalysed by glucokinase: M062_17050.
D-Glucose 1-phosphate <=> UDP-glucose. UTP + D-Glucose 1-phosphate <=> Diphosphate + UDP-glucose (R00289, EC 2.7.7.9). Catalysed by UTP--glucose-1-phosphate uridylyltransferase: M062_10540.
D-Glucose 1-phosphate <=> alpha-D-Glucose 6-phosphate (R00959, EC 5.4.2.2). Catalysed by phosphomannomutase / phosphoglucomutase: M062_28035.
